820.5511 (emmamglass/PATHGENN): D-Alanine metabolism
Organism: Bacteroides uniformis
3 reactions and 8 genes.
The model file names no subsystems; reactions are grouped by the subsystem or pathway that their identifiers have in BiGG, VMH, KEGG or MetaCyc, so a group may be only a fragment of its pathway.
The model names genes by KEGG entries, such as rus:RBI_I00051. These are probably homologs, not this organism's own genes.

reaction | equation | compartment | EC | gene rule | PMID
rxn38030_c: ALAR | L-Alanine <-> D-Alanine | cytosol | 5.1.1.1 | rus:RBI_I00051 or aps:CFPG_122 | -
rxn38070_c: ALAALAr | ATP + 2 D-Alanine -> ADP + Phosphate + H+ + Ala-Ala | cytosol | 6.3.2.4 | bun:Bun01g_03270 or hhy:Halhy_2387 or gme:Gmet_0415 | -
rxn06227_c: D-Alanine:poly(ribitol phosphate) ligase (AMP-forming) | (Ribitol phosphate)n + ATP + D-Alanine <-> O-D-Alanyl-poly(ribitol phosphate) + PPi + AMP + H+ | cytosol | 6.1.1.13 | bcad:DBX24_08185 or bun:Bun01g_05400 or cagg:HYG79_15490 | -